One subsystem of Path2Models BMID000000140406, a genome-scale metabolic model of Micavibrio aeruginosavorus (strain ARL-13): 72 reactions and 71 genes.
The model assigns no subsystems; reactions are grouped by the KEGG pathway of their KEGG reaction, so a group may be only a fragment of its pathway. Arrows are two-way because the pipeline did not curate directions.

1. ATP:pyruvate 2-O-phosphotransferase, EC 2.7.1.40
   pyruvate + ATP <=> H(+) + ADP + phosphoenolpyruvate  (intracellular)
   Genes: MICA_2361 or MICA_1973 or MetaCyc_GJBW_2358_MONOMER
   KEGG R00200

2. GTP:pyruvate 2-O-phosphotransferase, EC 2.7.1.40
   H(+) + pyruvate + GTP <=> H(+) + GDP(2-) + phosphoenolpyruvate  (intracellular)
   Genes: MICA_2361 or MICA_1973
   KEGG R00430

3. 2'-Deoxyguanosine 5'-diphosphate:oxidized-thioredoxin 2'-oxidoreductase, EC 1.17.4.1
   thioredoxin + GDP(2-) <=> thioredoxin disulfide + H2O + dGDP  (intracellular)
   Genes: MICA_2358 or MICA_2367 or MetaCyc_GJBW_2364_MONOMER
   KEGG R02019

4. ATP:dGDP phosphotransferase, EC 2.7.4.6
   H(+) + ATP + dGDP <=> dGTP(3-) + ADP  (intracellular)
   Genes: MICA_1973 or MICA_2361 or MetaCyc_GJBW_1971_MONOMER
   KEGG R01857

5. Deoxyguanosine 5'-triphosphate:DNA deoxynucleotidyltransferase (DNA-directed), EC 2.7.7.7
   diphosphate(3-) + DNA <=> dGTP(3-) + DNA  (intracellular)
   Genes: MICA_1266 or MICA_1341 or MICA_186 or MICA_2230 or MICA_2470 or MICA_319 or MICA_377 or MICA_40
   KEGG R00376

6. dGTP triphosphohydrolase, EC 3.1.5.1
   H2O + dGTP(3-) <=> H(+) + triphosphate(4-) + 2'-deoxyguanosine  (intracellular)
   Genes: MICA_631 or MetaCyc_GJBW_631_MONOMER
   KEGG R01856

7. 2'-Deoxyguanosine 5'-monophosphate phosphohydrolase, EC 3.1.3.2, 3.1.3.31, 3.1.3.5, 3.1.3.6, 3.6.1.11
   H2O + dGMP(2-) <=> 2'-deoxyguanosine + phosphate  (intracellular)
   Genes: MICA_1802 or MICA_1301
   KEGG R01968

8. ATP:deoxyguanosine 5'-phosphotransferase, EC 2.7.1.113, 2.7.1.74
   H(+) + dGMP(2-) + ADP <=> ATP + 2'-deoxyguanosine  (intracellular)
   Genes: MICA_1301 or MICA_1802
   KEGG R01967

9. Deoxyguanosine:orthophosphate ribosyltransferase, EC 2.4.2.1, 2.4.2.4
   guanine + 2-deoxy-alpha-D-ribose 1-phosphate(2-) <=> 2'-deoxyguanosine + phosphate  (intracellular)
   KEGG R01969

10. 2'-Deoxyguanosine 5'-triphosphate diphosphohydrolase, EC 3.5.4.25, 3.6.1.-, 3.6.1.19, 3.6.1.23, 3.6.1.55, 3.6.1.56
   H2O + dGTP(3-) <=> H(+) + diphosphate(3-) + dGMP(2-)  (intracellular)
   Genes: MICA_1750
   KEGG R01855

11. ATP:polynucleotide adenylyltransferase, EC 2.7.7.19, 2.7.7.48, 2.7.7.6
   ATP + A 3'-phosphopolynucleotide <=> diphosphate(3-) + A 3'-phosphopolynucleotide  (intracellular)
   Genes: MICA_2109 or MICA_2142 or MICA_2143 or MICA_2261
   KEGG R00435

12. polyribonucleotide:phosphate adenylyltransferase, EC 2.7.7.8
   A 3'-phosphopolynucleotide + phosphate <=> A 3'-phosphopolynucleotide + ADP  (intracellular)
   Genes: MICA_1101
   KEGG R00437

13. polyribonucleotide:phosphate guanylyltransferase, EC 2.7.7.8
   A 3'-phosphopolynucleotide + phosphate <=> GDP(2-) + A 3'-phosphopolynucleotide  (intracellular)
   Genes: MICA_1101
   KEGG R00439

14. GTP:RNA guanylyltransferase (DNA-directed), EC 2.7.7.48, 2.7.7.6
   A 3'-phosphopolynucleotide + GTP <=> diphosphate(3-) + A 3'-phosphopolynucleotide  (intracellular)
   Genes: MICA_2109 or MICA_2142 or MICA_2143 or MICA_2261
   KEGG R00441

15. Deoxyadenosine 5'-triphosphate:DNA deoxynucleotidyltransferase (DNA-directed), EC 2.7.7.7
   diphosphate(3-) + DNA <=> dATP + DNA  (intracellular)
   Genes: MICA_1266 or MICA_1341 or MICA_186 or MICA_2230 or MICA_2470 or MICA_319 or MICA_377 or MICA_40
   KEGG R00375

16. ATP:dADP phosphotransferase, EC 2.7.4.6
   ATP + dADP <=> dATP + ADP  (intracellular)
   Genes: MICA_1973 or MICA_2361 or MetaCyc_GJBW_1971_MONOMER
   KEGG R01137

17. dATP:pyruvate 2-O-phosphotransferase, EC 2.7.1.40
   pyruvate + dATP <=> H(+) + dADP + phosphoenolpyruvate  (intracellular)
   Genes: MICA_2361 or MICA_1973
   KEGG R01138

18. 2'-Deoxyadenosine 5'-diphosphate:oxidized-thioredoxin 2'-oxidoreductase, EC 1.17.4.1
   thioredoxin + ADP <=> thioredoxin disulfide + H2O + dADP  (intracellular)
   Genes: MICA_2358 or MICA_2367 or MetaCyc_GJBW_2364_MONOMER or MetaCyc_GJBW_2355_MONOMER
   KEGG R02017

19. ATP:dAMP phosphotransferase, EC 2.7.4.11, 2.7.4.3
   dADP + ADP <=> ATP + dAMP  (intracellular)
   Genes: MICA_2113
   KEGG R01547

20. 2'-Deoxyadenosine 5'-monophosphate phosphohydrolase, EC 3.1.3.5
   H2O + dAMP <=> 2'-deoxyadenosine + phosphate  (intracellular)
   Genes: MICA_1802 or MICA_1301
   KEGG R02088

21. Deoxyadenosine aminohydrolase, EC 3.5.4.17, 3.5.4.4
   H(+) + H2O + 2'-deoxyadenosine <=> NH4(+) + 2'-deoxyinosine  (intracellular)
   Genes: MICA_942 or MetaCyc_GJBW_942_MONOMER
   KEGG R02556

22. Deoxyinosine:orthophosphate ribosyltransferase, EC 2.4.2.1, 2.4.2.4
   hypoxanthine + 2-deoxy-alpha-D-ribose 1-phosphate(2-) <=> phosphate + 2'-deoxyinosine  (intracellular)
   KEGG R02748

23. Adenosine aminohydrolase, EC 3.5.4.4
   H(+) + H2O + adenosine <=> NH4(+) + inosine  (intracellular)
   Genes: MICA_942 or MetaCyc_GJBW_942_MONOMER
   KEGG R01560

24. Inosine 5'-monophosphate phosphohydrolase, EC 3.1.3.1, 3.1.3.31, 3.1.3.5
   inosine + phosphate <=> IMP(2-) + H2O  (intracellular)
   Genes: MICA_1802
   KEGG R01126

25. IMP:L-aspartate ligase (GDP-forming), EC 6.3.4.4
   H(+) + IMP(2-) + L-aspartate(1-) + GTP <=> 2 H(+) + GDP(2-) + N(6)-(1,2-dicarboxylatoethyl)-AMP(4-) + phosphate  (intracellular)
   Genes: MICA_524 or MetaCyc_GJBW_524_MONOMER
   KEGG R01135

26. N6-(1,2-dicarboxyethyl)AMP AMP-lyase (fumarate-forming), EC 4.3.2.2
   AMP + fumarate(2-) <=> N(6)-(1,2-dicarboxylatoethyl)-AMP(4-)  (intracellular)
   Genes: MICA_1784 or MetaCyc_GJBW_1783_MONOMER
   KEGG R01083

27. ATP:GDP phosphotransferase, EC 2.7.4.6, 2.7.4.8
   H(+) + GTP + ADP <=> ATP + GDP(2-)  (intracellular)
   Genes: MICA_1973 or MICA_2361 or MetaCyc_GJBW_1971_MONOMER
   KEGG R00330

28. ATP:GMP phosphotransferase, EC 2.7.4.8
   H(+) + GMP(3-) + ATP <=> GDP(2-) + ADP  (intracellular)
   KEGG R00332

29. guanosine-3',5'-bis(diphosphate) 3'-diphosphohydrolase, EC 3.1.7.2
   H(+) + guanosine 3',5'-bis(diphosphate) + H2O <=> diphosphate(3-) + GDP(2-)  (intracellular)
   Genes: MetaCyc_GJBW_2257_MONOMER
   KEGG R00336

30. AMP:diphosphate phospho-D-ribosyltransferase, EC 2.4.2.7, 2.4.2.8
   adenine + 5-phosphoribosyl diphosphate <=> diphosphate(3-) + AMP  (intracellular)
   Genes: MICA_2012 or MetaCyc_GJBW_2010_MONOMER
   KEGG R00190

31. Xanthosine-5'-phosphate:ammonia ligase (AMP-forming), EC 6.3.4.1, 6.3.5.2
   2 H(+) + diphosphate(3-) + GMP(3-) + AMP <=> NH4(+) + 5'-xanthylate(2-) + ATP  (intracellular)
   Genes: MICA_2282 or MICA_2472 or MetaCyc_GJBW_2279_MONOMER
   KEGG R01230

32. inosine-5'-phosphate:NADP+ oxidoreductase (aminating), EC 1.6.6.8, 1.7.1.7
   2 H(+) + GMP(3-) + NADPH <=> IMP(2-) + NH4(+) + NADP(+)  (intracellular)
   Genes: MICA_1663 or MetaCyc_GJBW_1662_MONOMER
   KEGG R01134

33. IMP:NAD+ oxidoreductase, EC 1.1.1.205
   H(+) + NADH(2-) + 5'-xanthylate(2-) <=> IMP(2-) + H2O + NAD(+)  (intracellular)
   Genes: MICA_2273 or MetaCyc_GJBW_2270_MONOMER
   KEGG R01130

34. Inosine 5'-triphosphate pyrophosphohydrolase, EC 3.6.1.-, 3.6.1.19, 3.6.1.8
   H2O + ITP(3-) <=> H(+) + diphosphate(3-) + IMP(2-)  (intracellular)
   Genes: MICA_1272 or MICA_1750
   KEGG R00720

35. IMP 1,2-hydrolase (decyclizing), EC 2.1.2.3, 3.5.4.10
   IMP(2-) + H2O <=> 5-formamido-1-(5-phospho-D-ribosyl)imidazole-4-carboxamide(2-)  (intracellular)
   KEGG R01127

36. 10-Formyltetrahydrofolate:5'-phosphoribosyl-5-amino-4-imidazolecarboxamide formyltransferase, EC 2.1.2.3
   10-formyltetrahydrofolate(2-) + 5-amino-1-(5-phospho-D-ribosyl)imidazole-4-carboxamide(2-) <=> 5-formamido-1-(5-phospho-D-ribosyl)imidazole-4-carboxamide(2-) + (6S)-5,6,7,8-tetrahydrofolate  (intracellular)
   KEGG R04560

37. Xanthosine-5'-phosphate:L-glutamine amido-ligase (AMP-forming), EC 6.3.4.1, 6.3.5.2
   H2O + 5'-xanthylate(2-) + ATP + L-glutamine zwitterion <=> 2 H(+) + diphosphate(3-) + GMP(3-) + AMP + L-glutamate  (intracellular)
   Genes: MICA_2282 or MICA_2472 or MetaCyc_GJBW_2279_MONOMER
   KEGG R01231

38. Guanosine 5'-monophosphate phosphohydrolase, EC 3.1.3.1, 3.1.3.2, 3.1.3.25, 3.1.3.31, 3.1.3.5, 3.1.3.6, 3.6.1.11
   guanosine + phosphate <=> GMP(3-) + H2O  (intracellular)
   Genes: MICA_1802
   KEGG R01227

39. GTP diphosphohydrolase (diphosphate-forming), EC 3.5.4.25, 3.6.1.19, 3.6.1.55, 3.6.1.8, 3.6.1.9
   H2O + GTP <=> H(+) + diphosphate(3-) + GMP(3-)  (intracellular)
   Genes: MICA_1272 or MICA_1750
   KEGG R00426

40. GMP:diphosphate 5-phospho-alpha-D-ribosyltransferase, EC 2.4.2.22, 2.4.2.7, 2.4.2.8
   guanine + 5-phosphoribosyl diphosphate <=> diphosphate(3-) + GMP(3-)  (intracellular)
   Genes: MICA_2235 or MICA_2012
   KEGG R01229

41. P1,P4-bis(5'-guanosyl)-tetraphosphate guanylylhydrolase, EC 3.6.1.17
   2 H(+) + GMP(3-) + GTP <=> P(1),P(4)-bis(5'-guanosyl) tetraphosphate(4-) + H2O  (intracellular)
   Genes: MetaCyc_GJBW_1186_MONOMER
   KEGG R01232

42. ATP:sulfate adenylyltransferase, EC 2.7.7.4
   H(+) + ATP + sulfate <=> diphosphate(3-) + adenosine 5'-phosphosulfate  (intracellular)
   Genes: MICA_2054 or MICA_2055 or MetaCyc_GJBW_2052_MONOMER
   KEGG R00529

43. ATP:adenylylsulfate 3'-phosphotransferase, EC 2.7.1.25
   H(+) + 3'-phosphoadenosine-5'-phosphosulfate + ADP <=> adenosine 5'-phosphosulfate + ATP  (intracellular)
   Genes: MICA_1010 or MICA_2054 or MICA_1014 or MICA_2053 or MetaCyc_GJBW_1010_MONOMER or MetaCyc_GJBW_2052_MONOMER
   KEGG R00509

44. XTP pyrophosphohydrolase, EC 3.6.1.-, 3.6.1.19
   H(+) + diphosphate(3-) + 5'-xanthylate(2-) <=> XTP(3-) + H2O  (intracellular)
   Genes: MICA_1750
   KEGG R02720

45. XMP:pyrophosphate phosphoribosyltransferase, EC 2.4.2.22, 2.4.2.8
   9H-xanthine + 5-phosphoribosyl diphosphate <=> diphosphate(3-) + 5'-xanthylate(2-)  (intracellular)
   Genes: MICA_2235
   KEGG R02142

46. ATP diphosphohydrolase (diphosphate-forming), EC 3.6.1.8, 6.5.1.1, 6.5.1.3
   H2O + ATP <=> H(+) + diphosphate(3-) + AMP  (intracellular)
   Genes: MICA_1272
   KEGG R00087

47. 2'-Deoxyinosine-5'-triphosphate pyrophosphohydrolase, EC 3.6.1.-, 3.6.1.19
   dITP + H2O <=> H(+) + diphosphate(3-) + dIMP  (intracellular)
   Genes: MICA_1750
   KEGG R03531

48. 1-(5'-Phosphoribosyl)-5-amino-4-imidazolecarboxamide:pyrophosphate phosphoribosyltransferase, EC 2.4.2.7
   5-phosphoribosyl diphosphate + 5-amino-4-imidazolecarboxyamide <=> diphosphate(3-) + 5-amino-1-(5-phospho-D-ribosyl)imidazole-4-carboxamide(2-)  (intracellular)
   Genes: MICA_2012
   KEGG R04378

49. 1-(5'-Phosphoribosyl)-5-amino-4-(N-succinocarboxamide)-imidazole AMP-lyase, EC 4.3.2.2
   (2S)-2-[5-amino-1-(5-O-phosphonato-beta-D-ribosyl)imidazole-4-carboxamido]succinate <=> 5-amino-1-(5-phospho-D-ribosyl)imidazole-4-carboxamide(2-) + fumarate(2-)  (intracellular)
   Genes: MICA_1784 or MetaCyc_GJBW_1783_MONOMER
   KEGG R04559

50. Xanthosine 5'-phosphate phosphohydrolase, EC 3.1.3.5
   H2O + 5'-xanthylate(2-) <=> xanthosine + phosphate  (intracellular)
   Genes: MICA_1802
   KEGG R02719

51. Xanthosine:orthophosphate ribosyltransferase, EC 2.4.2.-, 2.4.2.1
   9H-xanthine + alpha-D-ribose 1-phosphate(2-) <=> xanthosine + phosphate  (intracellular)
   Genes: MICA_1914
   KEGG R02297

52. ATP:deoxyadenosine 5'-phosphotransferase, EC 2.7.1.74, 2.7.1.76
   H(+) + dAMP + ADP <=> ATP + 2'-deoxyadenosine  (intracellular)
   Genes: MICA_1301 or MICA_1802
   KEGG R02089

53. Deoxyadenosine:orthophosphate ribosyltransferase, EC 2.4.2.1, 2.4.2.4
   adenine + 2-deoxy-alpha-D-ribose 1-phosphate(2-) <=> 2'-deoxyadenosine + phosphate  (intracellular)
   KEGG R02557

54. dGTP:pyruvate 2-O-phosphotransferase, EC 2.7.1.40
   pyruvate + dGTP(3-) <=> H(+) + dGDP + phosphoenolpyruvate  (intracellular)
   Genes: MICA_2361 or MICA_1973
   KEGG R01858

55. ATP:D-ribose-5-phosphate diphosphotransferase, EC 2.7.6.1
   H(+) + AMP + 5-phosphoribosyl diphosphate <=> ATP + D-ribose 5-phosphate  (intracellular)
   Genes: MICA_938 or MetaCyc_GJBW_938_MONOMER
   KEGG R01049

56. AMP phosphoribohydrolase, EC 3.2.2.4
   adenine + D-ribose 5-phosphate <=> AMP + H2O  (intracellular)
   Genes: MICA_1501 or MetaCyc_GJBW_1500_MONOMER
   KEGG R00182

57. 1-(5-Phosphoribosyl)-5-amino-4-carboxyimidazole:L-aspartate ligase (ADP-forming), EC 6.3.2.6
   H(+) + (2S)-2-[5-amino-1-(5-O-phosphonato-beta-D-ribosyl)imidazole-4-carboxamido]succinate + ADP + phosphate <=> ATP + L-aspartate(1-) + 5-amino-1-(5-phosphonato-D-ribosyl)imidazole-4-carboxylate  (intracellular)
   Genes: MICA_1856 or MetaCyc_GJBW_1855_MONOMER
   KEGG R04591

58. 1-(5-phospho-D-ribosyl)-5-amino-4-imidazolecarboxylate carboxy-lyase, EC 4.1.1.21
   2 H(+) + 5-amino-1-(5-phosphonato-D-ribosyl)imidazole-4-carboxylate <=> CO(2) + 5-amino-1-(5-phosphonato-D-ribosyl)imidazol-3-ium  (intracellular)
   Genes: MetaCyc_GJBW_1855_MONOMER
   KEGG R04209

59. 5-amino-1-(5-phospho-D-ribosyl)imidazole:carbon-dioxide ligase (ADP-forming), EC 6.3.4.18
   2 H(+) + 5-carboxylatoamino-1-(5-O-phosphonato-D-ribosyl)imidazole(3-) + ADP + phosphate <=> ATP + 5-amino-1-(5-phosphonato-D-ribosyl)imidazol-3-ium + bicarbonate  (intracellular)
   KEGG R07404

60. 5-carboxyamino-1-(5-phospho-D-ribosyl)imidazole carboxymutase, EC 5.4.99.18
   5-amino-1-(5-phosphonato-D-ribosyl)imidazole-4-carboxylate <=> 5-carboxylatoamino-1-(5-O-phosphonato-D-ribosyl)imidazole(3-)  (intracellular)
   KEGG R07405

61. ATP:ADP phosphatransferase, EC 2.4.2.12, 2.7.4.6, 3.6.4.10
   ATP + ADP <=> ATP + ADP  (intracellular)
   Genes: MICA_1973 or MICA_2361
   KEGG R00124

62. ATP:AMP phosphotransferase, EC 2.7.4.3
   AMP + ATP <=> 2 ADP  (intracellular)
   Genes: MICA_2113 or MetaCyc_GJBW_2111_MONOMER
   KEGG R00127

63. ATP:IDP phosphotransferase, EC 2.7.4.6
   H(+) + ATP + IDP <=> ITP(3-) + ADP  (intracellular)
   Genes: MICA_1973
   KEGG R00722

64. ATP phosphohydrolase, EC 3.6.3.6
   H2O + ATP <=> H(+) + ADP + phosphate  (intracellular)
   Genes: MICA_1272 or MetaCyc_GJBW_96_MONOMER or MetaCyc_GJBW_1265_MONOMER or MetaCyc_GJBW_1633_MONOMER or MetaCyc_GJBW_1634_MONOMER or MetaCyc_GJBW_1681_MONOMER or MetaCyc_GJBW_2103_MONOMER or MetaCyc_GJBW_370_MONOMER or MetaCyc_GJBW_276_MONOMER
   KEGG R00086

65. ATP:dIDP phosphotransferase, EC 2.7.4.6
   dIDP + ATP <=> dITP + ADP  (intracellular)
   Genes: MICA_1973
   KEGG R03530

66. ATP:adenosine 5'-phosphotransferase, EC 2.7.1.20, 2.7.1.74
   H(+) + AMP + ADP <=> adenosine + ATP  (intracellular)
   Genes: MICA_1301 or MICA_1802
   KEGG R00185

67. Adenosine 5'-monophosphate phosphohydrolase, EC 3.1.3.1, 3.1.3.2, 3.1.3.31, 3.1.3.5, 3.1.3.6, 3.6.1.11, 3.6.1.5, 3.6.1.9
   adenosine + phosphate <=> AMP + H2O  (intracellular)
   Genes: MICA_1802 or MICA_1301
   KEGG R00183

68. Adenosine:phosphate alpha-D-ribosyltransferase, EC 2.4.2.1, 2.4.2.28
   adenosine + phosphate <=> adenine + alpha-D-ribose 1-phosphate(2-)  (intracellular)
   KEGG R01561

69. guanosine:phosphate alpha-D-ribosyltransferase, EC 2.4.2.1, 2.4.2.15
   guanine + alpha-D-ribose 1-phosphate(2-) <=> guanosine + phosphate  (intracellular)
   KEGG R02147

70. P1,P4-bis(5'-adenosyl)-tetraphosphate nucleotidebisphosphohydrolase, EC 3.6.1.41
   2 H(+) + 2 ADP <=> P(1),P(4)-bis(5'-adenosyl) tetraphosphate(4-) + H2O  (intracellular)
   Genes: MetaCyc_GJBW_339_MONOMER
   KEGG R00125

71. guanosine 3'-diphosphate 5'-triphosphate 5'-phosphohydrolase, EC 3.6.1.11, 3.6.1.40
   2 H(+) + guanosine 3',5'-bis(diphosphate) + phosphate <=> H(+) + guanosine 3'-diphosphate 5'-triphosphate + H2O  (intracellular)
   KEGG R03409

72. ATP:GTP 3'-diphosphotransferase, EC 2.7.6.5
   H(+) + AMP + guanosine 3'-diphosphate 5'-triphosphate <=> ATP + GTP  (intracellular)
   Genes: MICA_2260 or MetaCyc_GJBW_2257_MONOMER
   KEGG R00429

Subsystem: Purine metabolism